One subsystem of iCN1361 (SBRCNottingham/CnecatorGSM), a genome-scale metabolic model of Cupriavidus necator H16: 3 reactions and 2 genes.
The model file names no subsystems; reactions are grouped by the subsystem or pathway that their identifiers have in BiGG, VMH, KEGG or MetaCyc, so a group may be only a fragment of its pathway.

1. NICONUCADENYLYLTRAN-RXN, EC 2.7.7.18
   ATP + β-nicotinate D-ribonucleotide + H+ → nicotinate adenine dinucleotide + diphosphate  (cytosol)
   Genes: nadD [H16_A0913]
   Rhea 22861; KEGG R03005

2. RXN-14227, EC 3.1.3.5
   β-nicotinate D-ribonucleotide + H2O → β-D-ribosylnicotinate + phosphate  (cytosol)
   Genes: h16_A3563 [H16_A3563]
   Rhea 30938; KEGG R03346

3. RXN-5841, EC 3.1.3.5
   β-nicotinamide D-ribonucleotide + H2O → 1-(β-D ribofuranosyl)nicotinamide + phosphate  (cytosol)
   Genes: h16_A3563 [H16_A3563]
   Rhea 30816; KEGG R02323

Genes: nadD, h16_A3563

Subsystem: NAD Metabolism